397 (emmaatlls/git_repository_emma): Glycine and Serine Metabolism
Organism: an organism or community that the file does not name
12 reactions and 29 genes.
The model file names no subsystems; reactions are grouped by the subsystem or pathway that their identifiers have in BiGG, VMH, KEGG or MetaCyc, so a group may be only a fragment of its pathway.

- 4-Hydroxy-L-threonine <-> Glycolaldehyde + Glycine in the cytosol. 4-hydroxy-L-threonine aldolase, no gene assigned.
- L-Serine + 5,6,7,8-Tetrahydrofolate <-> Glycine + H2O + 5,10-Methylenetetrahydrofolate in the cytosol. Glycine hydroxymethyltransferase, reversible (EC 2.1.2.1), encoded by NHOLFE_01264 or NHOLFE_01615 or NHOLFE_01939.
- NADP+ + D-Serine <-> 2-Aminomalonate semialdehyde + H+ + NADPH in the cytosol. D-serine dehydrogenase, encoded by NHOLFE_02911.
- NADP+ + L-Serine <-> 2-Aminomalonate semialdehyde + H+ + NADPH in the cytosol. L-serine dehydrogenase (EC 1.1.1.276), encoded by NHOLFE_00141 or NHOLFE_02911 or NHOLFE_04301.
- 3-Phospho-D-glycerate + NAD+ -> 3-Phosphohydroxypyruvate + H+ + NADH in the cytosol. Phosphoglycerate dehydrogenase (EC 1.1.1.95), encoded by NHOLFE_01090 or NHOLFE_03884 or NHOLFE_04162 or NHOLFE_04485 or NHOLFE_05513.
- 3-Phosphohydroxypyruvate + L-Glutamate -> 2-Oxoglutarate + O-Phospho-L-serine in the cytosol. Phosphoserine transaminase (EC 2.6.1.52), encoded by NHOLFE_02562.
- H2O + O-Phospho-L-serine -> Phosphate + L-Serine in the cytosol. Phosphoserine phosphatase (L-serine) (EC 3.1.3.3), encoded by NHOLFE_00197 or NHOLFE_00441 or (NHOLFE_00912 and NHOLFE_01099).
- L-Serine -> Ammonium + Pyruvate in the cytosol. L-serine deaminase (EC 4.3.1.15, 4.3.1.17, 4.3.1.19), encoded by NHOLFE_01237 or NHOLFE_02237 or NHOLFE_04323 or NHOLFE_05989.
- H2O + O2 + Sarcosine -> Formaldehyde + Glycine + Hydrogen peroxide in the cytosol. Sarcosine oxidase (EC 1.5.3.1), encoded by NHOLFE_04538 or NHOLFE_04734 or (NHOLFE_01265 and NHOLFE_01266 and NHOLFE_01267 and NHOLFE_01268).
- D-Serine -> Ammonium + Pyruvate in the cytosol. D-serine deaminase (EC 4.3.1.18), encoded by NHOLFE_04688.
- (S)-2-Hydroxyglutarate + O2 -> 2-Oxoglutarate + Hydrogen peroxide in the cytosol. S-2-hydroxyglutarate oxidase, encoded by NHOLFE_04243.
- NAD+ + L-Threonine -> L-2-Amino-3-oxobutanoate + H+ + NADH in the cytosol. L-threonine dehydrogenase (EC 1.1.1.103), encoded by NHOLFE_05599.

Genes: NHOLFE_02911, NHOLFE_01264, NHOLFE_01615, NHOLFE_01939, NHOLFE_00141, NHOLFE_04301, NHOLFE_01090, NHOLFE_03884, NHOLFE_04162, NHOLFE_04485, NHOLFE_05513, NHOLFE_02562, NHOLFE_00197, NHOLFE_00441, NHOLFE_00912, NHOLFE_01099, NHOLFE_04538, NHOLFE_04734, NHOLFE_01265, NHOLFE_01266, NHOLFE_01267, NHOLFE_01268, NHOLFE_04688, NHOLFE_01237, NHOLFE_02237, NHOLFE_04323, NHOLFE_05989, NHOLFE_04243, NHOLFE_05599